Lactobacillus brevis AG48 (Tjmoutinho/Lactobacillus): genome-scale metabolic model of Levilactobacillus brevis AG48
File 1384064.3.xml in the GitHub repository Tjmoutinho/Lactobacillus.

The model has 1079 reactions, 1150 metabolites and 543 genes. Metabolites by compartment: cytosol 1049, extracellular 101.
The model file names no subsystems; reactions are grouped by the subsystem or pathway that their identifiers have in BiGG, VMH, KEGG or MetaCyc, so a group may be only a fragment of its pathway.

Subsystems (reactions, genes):
- Reactions with no subsystem: 333, 227
- Transport: 105, 90
- Exchange and demand reactions: 102, 0
- Purine metabolism: 50, 35
- Pyrimidine metabolism: 44, 33
- Glycolysis / Gluconeogenesis: 21, 31
- Fatty acid biosynthesis: 18, 4
- Porphyrin and chlorophyll metabolism: 18, 4
- Pentose phosphate pathway: 16, 24
- Pentose and glucuronate interconversions: 15, 21
- Amino sugar and nucleotide sugar metabolism: 15, 17
- Galactose metabolism: 14, 9
- Fatty acid elongation: 13, 2
- Arginine and proline metabolism: 12, 11
- Alanine, aspartate and glutamate metabolism: 11, 12
- Pantothenate and CoA biosynthesis: 10, 5
- Glycine, serine and threonine metabolism: 10, 10
- Nicotinate and nicotinamide metabolism: 10, 8
- Starch and sucrose metabolism: 9, 10
- Terpenoid backbone biosynthesis: 9, 9
- Glycerophospholipid metabolism: 9, 9
- Ubiquinone and other terpenoid-quinone biosynthesis: 9, 4
- Primary bile acid biosynthesis: 8, 12
- Riboflavin metabolism: 8, 6
- Pyruvate metabolism: 8, 10
- One carbon pool by folate: 8, 5
- Peptidoglycan biosynthesis: 7, 4
- Streptomycin biosynthesis: 7, 13
- Thiamine metabolism: 7, 8
- Propanoate metabolism: 7, 11
- Anthocyanin biosynthesis: 6, 1
- Glyoxylate and dicarboxylate metabolism: 6, 5
- Glutathione metabolism: 5, 6
- Cysteine and methionine metabolism: 5, 5
- Vitamin B6 metabolism: 5, 2
- Glycerolipid metabolism: 5, 11
- Fructose and mannose metabolism: 5, 5
- Benzoate degradation: 4, 4
- Atrazine degradation: 4, 3
- Valine, leucine and isoleucine degradation: 4, 2
- Retinol metabolism: 4, 6
- alpha-Linolenic acid metabolism: 3, 1
- Citrate cycle (TCA cycle): 3, 2
- Taurine and hypotaurine metabolism: 3, 4
- Fatty Acid Degradation: 3, 7
- Histidine metabolism: 3, 3
- Butanoate metabolism: 3, 2
- Lysine biosynthesis: 3, 0
- Drug metabolism - cytochrome P450: 3, 5
- D-Glutamine and D-glutamate metabolism: 3, 2
- Methane metabolism: 2, 4
- beta-Alanine metabolism: 2, 3
- Ascorbate and aldarate metabolism: 2, 4
- Inositol phosphate metabolism: 2, 1
- Phenylalanine metabolism: 2, 2
- Steroid biosynthesis: 2, 1
- Sphingolipid metabolism: 2, 2
- Arachidonic acid metabolism: 2, 1
- Ether lipid metabolism: 2, 1
- Lysine degradation: 2, 1
- Chloroalkane and chloroalkene degradation: 2, 5
- sophoraflavanone G biosynthesis: 2, 2
- Naphthalene degradation: 2, 5
- Carbon fixation in photosynthetic organisms: 2, 2
- D-Alanine metabolism: 2, 2
- Carotenoid biosynthesis: 2, 2
- Tyrosine metabolism: 2, 6
- Folate biosynthesis: 2, 1
- superpathway of chorismate metabolism: 2, 0
- Biosynthesis of siderophore group nonribosomal peptides: 1, 1
- S-adenosyl-L-methionine cycle I: 1, 1
- superpathway of (Kdo)2-lipid A biosynthesis: 1, 2
- (aminomethyl)phosphonate degradation: 1, 1
- Phosphonate and phosphinate metabolism: 1, 1
- 2-deoxy-D-glucose 6-phosphate degradation: 1, 2
- pyruvate fermentation to opines: 1, 1
- L-proline biosynthesis II (from arginine): 1, 3
- poly(ribitol phosphate) wall teichoic acid biosynthesis I (B. subtilis): 1, 1
- fructan biosynthesis: 1, 1
- glycerol degradation I: 1, 2
- citrate lyase activation: 1, 1
- Clavulanic acid biosynthesis: 1, 2
- acetyl-CoA fermentation to butanoate II: 1, 1
- Synthesis and degradation of ketone bodies: 1, 1
- 1,3-propanediol biosynthesis (engineered): 1, 1
- Lipoic acid metabolism: 1, 3
- succinoglycan biosynthesis: 1, 1
- Selenocompound metabolism: 1, 2
- Flavone and flavonol biosynthesis: 1, 2
- rubber biosynthesis: 1, 1
- Nitrogen metabolism: 1, 1
- heterolactic fermentation: 1, 2
- ATP biosynthesis: 1, 5
- Lipopolysaccharide biosynthesis: 1, 1
- superpathway of methylglyoxal degradation: 1, 2
- aerobic respiration I (cytochrome c): 1, 1
- dibenzothiophene desulfurization: 1, 1
- Tryptophan metabolism: 1, 1
- Geraniol degradation: 1, 1
- Toluene degradation: 1, 1
- Cyanoamino acid metabolism: 1, 1
- ophiobolin F biosynthesis: 1, 1
- Metabolism of xenobiotics by cytochrome P450: 1, 5
- Glycosphingolipid biosynthesis - ganglio series: 1, 1
- superpathway of cytosolic glycolysis (plants), pyruvate dehydrogenase and TCA cycle: 1, 1
- Drug metabolism - other enzymes: 1, 1
- C5-Branched dibasic acid metabolism: 1, 1
- sedoheptulose bisphosphate bypass: 1, 2
- pentose phosphate pathway (oxidative branch) I: 1, 1
- Xylene degradation: 1, 1
- superpathway of pentose and pentitol degradation: 1, 1
- Valine, leucine and isoleucine biosynthesis: 1, 0
- glycine betaine biosynthesis IV (from glycine): 1, 0
- Sulfur metabolism: 1, 0
- L-leucine degradation I: 1, 0
- L-isoleucine degradation I: 1, 0
- enterobacterial common antigen biosynthesis: 1, 0

Biomass reaction GramPositiveBiomass auto biomass: 41.2914 ATP + 0.00793966 NAD + 0.00793966 NADP + 0.00793966 CoA + 0.00793966 FAD + 0.00793966 Pyridoxal phosphate + 0.00793966 S-Adenosyl-L-methionine + 0.261005 L-Glutamate + 0.00793966 Heme + 0.00793966 Mn2+ + 0.409331 Glycine + 0.00793966 Zn2+ + 0.267561 L-Alanine + 0.0424026 GTP + 0.323695 L-Lysine + 0.148326 L-Aspartate + 0.00793966 GSH + 0.00793966 Sulfate + 0.193398 L-Arginine + 0.0261242 CTP + 0.261005 L-Glutamine + 0.216753 L-Serine + 0.00793966 TPP + 0.00793966 Cu2+ + 0.113498 L-Methionine + 0.0282247 UTP + 0.00793966 Ca2+ + 0.0544956 L-Tryptophan + 0.176189 L-Phenylalanine + 41.257 H+ + 0.11104 L-Tyrosine + 0.056954 L-Cysteine + 0.00793966 Tetrahydrofolate + 0.00793966 Cl- + 0.34746 L-Leucine + 0.0146198 dATP + 0.00793966 Putrescine + 0.0819482 L-Histidine + 0.161028 L-Proline + 0.148326 L-Asparagine + 0.00793966 Co2+ + 0.307716 L-Valine + 0.186842 L-Threonine + 0.00793966 Calomide + 0.00793966 10-Formyltetrahydrofolate + 0.00793966 K+ + 0.00793966 Riboflavin + 0.0122548 dGTP + 0.00793966 Mg + 0.00793966 Spermidine + 0.270429 L-Isoleucine + 0.00793966 5-Methyltetrahydrofolate + 0.0122548 dCTP + 0.0146198 TTP + 0.00793966 Siroheme + 0.00180606 Bactoprenyl diphosphate + 0.00793966 Fe2+ + 0.00793966 fe3 + 0.00180606 tcam + 0.00793966 ACP + 0.00793966 2-Demethylmenaquinone 8 + 0.00793966 Menaquinone 8 + 0.00858713 phosphatidylethanolamine dioctadecanoyl + 0.00858713 Phosphatidylglycerol dioctadecanoyl + 0.00793966 Ubiquinone-8 + 0.00180606 Peptidoglycan polymer (n subunits) + 0.00180606 glycerol teichoic acid (n=45), linked, unsubstituted + 0.00180606 glycerol teichoic acid (n=45), linked, D-ala substituted + 0.00180606 glycerol teichoic acid (n=45), linked, glucose substituted + 0.00858713 Diisoheptadecanoylphosphatidylethanolamine + 0.00858713 Dianteisoheptadecanoylphosphatidylethanolamine + 0.00858713 Diisoheptadecanoylphosphatidylglycerol + 0.00858713 Dianteisoheptadecanoylphosphatidylglycerol + 0.00180606 Stearoyllipoteichoic acid (n=24), linked, unsubstituted + 0.00180606 Isoheptadecanoyllipoteichoic acid (n=24), linked, unsubstituted + 0.00180606 Anteisoheptadecanoyllipoteichoic acid (n=24), linked, unsubstituted + 0.00180606 Stearoyllipoteichoic acid (n=24), linked, glucose substituted + 0.00180606 Isoheptadecanoyllipoteichoic acid (n=24), linked, glucose substituted + 0.00180606 Anteisoheptadecanoyllipoteichoic acid (n=24), linked, glucose substituted + 0.00180606 Stearoyllipoteichoic acid (n=24), linked, N-acetyl-D-glucosamine + 0.00180606 Isoheptadecanoyllipoteichoic acid (n=24), linked, N-acetyl-D-glucosamine + 0.00180606 Anteisoheptadecanoyllipoteichoic acid (n=24), linked, N-acetyl-D-glucosamine + 0.00180606 Stearoyllipoteichoic acid (n=24), linked, D-alanine substituted + 0.00180606 Isoheptadecanoyllipoteichoic acid (n=24), linked, D-alanine substituted + 0.00180606 Anteisoheptadecanoyllipoteichoic acid (n=24), linked, D-alanine substituted + 0.00858713 Stearoylcardiolipin (B. subtilis) + 0.00858713 Isoheptadecanoylcardiolipin (B. subtilis) + 0.00858713 Anteisoheptadecanoylcardiolipin (B. subtilis) + Protein biosynthesis + DNA replication + RNA transcription => 45.354 H2O + 41.257 ADP + 41.2491 Phosphate + 0.184895 PPi + 0.00793966 Dimethylbenzimidazole + 0.00793966 Cobinamide + Biomass + 0.00793966 apo-ACP + 0.00722423 Peptidoglycan polymer (n-1 subunits)